79880.20 (emmamglass/ProbioticsAndWomensHealth): Cyanoamino acid metabolism
Organism: Shouchella clausii
3 reactions and 9 genes.
The model file names no subsystems; reactions are grouped by the subsystem or pathway that their identifiers have in BiGG, VMH, KEGG or MetaCyc, so a group may be only a fragment of its pathway.
Identifiers like lpk:LACPI_0678 are KEGG genes, often of other species, which seem to stand in for this genome's matching genes.

reaction | equation | compartment | EC | gene rule | PMID
rxn15343_c: (R)-Prunasin beta-D-glucohydrolase | H2O + (R)-Prunasin <=> Mandelonitrile + ALPHA-D-GLUCOSE | cytosol | 3.2.1.118 | lpk:LACPI_0678 or plen:EIM92_22790 or noa:BKM31_32915 or ssb:SSUBM407_1994 or plen:EIM92_22775 or salh:HMF8227_00894 or bcl:ABC1454 or now:GBF35_11770 | -
rxn15387_c: amygdalin beta-glucosidase | (R)-Prunasin + ALPHA-D-GLUCOSE <=> (R)-Amygdalin + H2O | cytosol | 3.2.1.117 | lpk:LACPI_0678 or plen:EIM92_22790 or noa:BKM31_32915 or ssb:SSUBM407_1994 or plen:EIM92_22775 or salh:HMF8227_00894 or bcl:ABC1454 or now:GBF35_11770 | -
rxn02791_c: (5-Glutamyl)-peptide:amino-acid 5-glutamyltransferase | L-3-Cyanoalanine + L-Glutamate <=> gamma-Glutamyl-beta-cyanoalanine + H2O | cytosol | 2.3.2.2 | bcl:ABC1262 | -